GLUTORN-PWY, ARGSYNBSUB-PWY in an organism or community that the file does not name
Subsystem of Generated from BioCyc Pathway/Genome Database (AgileBioFoundry/synelcyc), a genome-scale metabolic model of an organism or community that the file does not name. It holds 4 reactions and 5 genes.

1. Acetyl-CoA:L-glutamate N-acetyltransferase (N-ACETYLTRANSFER-RXN), EC 2.3.1.1
   L-glutamate + acetyl-CoA -> H+ + N-acetyl-L-glutamate + CoA  (CCO-CYTOSOL)
   Genes: SYNPCC7942_1896

2. ATP:N-acetyl-L-glutamate 5-phosphotransferase (ACETYLGLUTKIN-RXN), EC 2.7.2.8
   N-acetyl-L-glutamate + ATP -> N-acetylglutamyl-phosphate + ADP  (CCO-CYTOSOL)
   Genes: SYNPCC7942_1496

3. N-Acetyl-L-glutamate-5-semialdehyde:NADP+ 5-oxidoreductase (N-ACETYLGLUTPREDUCT-RXN), EC 1.2.1.38
   H+ + N-acetylglutamyl-phosphate + NADPH -> N-acetyl-L-glutamate 5-semialdehyde + NADP+ + phosphate  (CCO-CYTOSOL)
   Genes: SYNPCC7942_1433

4. N2-Acetyl-L-ornithine:2-oxoglutarate aminotransferase (ACETYLORNTRANSAM-RXN), EC 2.6.1.11
   L-glutamate + N-acetyl-L-glutamate 5-semialdehyde -> N-acetyl-L-ornithine + 2-oxoglutarate  (CCO-CYTOSOL)
   Genes: (SYNPCC7942_0034) or (SYNPCC7942_0943)